Glycerophospholipid metabolism in Achromobacter xylosoxidans
Subsystem of Achromobacter xylosoxidans GCA_003293615.1 (cristalzucsd/Achromobacter_xylosoxidans), a genome-scale metabolic model of Achromobacter xylosoxidans. It holds 159 reactions and 31 genes.
The model file names no subsystems; reactions are grouped by the subsystem or pathway that their identifiers have in BiGG, VMH, KEGG or MetaCyc, so a group may be only a fragment of its pathway.

reaction | equation | compartment | EC | gene rule | PMID
Glycerophosphodiester phosphodiesterase (Glycerophosphocholine) | Sn-Glycero-3-phosphocholine + H2O → H+ + Glycerol 3-phosphate + Choline | cytoplasm | 3.1.4.46, 3.1.4.2 | G_AXA77619__46__1 | -
Phosphatidylglycerol synthase (n-C18:0) | Glycerol 3-phosphate + CDP-1,2-dioctadecanoylglycerol → H+ + CMP + Phosphatidylglycerophosphate (dioctadecanoyl, n-C18:0) | cytoplasm | 2.7.8.5 | G_AXA79182__46__1 | -
Phosphatidylglycerol phosphate phosphatase (n-C18:0) | H2O + Phosphatidylglycerophosphate (dioctadecanoyl, n-C18:0) → Phosphate + Phosphatidylglycerol (dioctadecanoyl, n-C18:0) | cytoplasm | 3.1.3.27 | G_AXA79759__46__1 | -
Glycerol-3-phosphate acyltransferase (C14:1) | Glycerol 3-phosphate + Cis-tetradec-7-enoyl-[acyl-carrier protein] (n-C14:1) → 1-tetradec-7-enoyl-sn-glycerol 3-phosphate + Acyl carrier protein | cytoplasm | 2.3.1.15 | G_AXA76206__46__1 | -
1-tetradec-7-enoyl-sn-glycerol 3-phosphate O-acyltransferase (n-C14:1) | Cis-tetradec-7-enoyl-[acyl-carrier protein] (n-C14:1) + 1-tetradec-7-enoyl-sn-glycerol 3-phosphate → 1,2-ditetradec-7-enoyl-sn-glycerol 3-phosphate + Acyl carrier protein | cytoplasm | 2.3.1.51 | G_AXA75570__46__1 or G_AXA75816__46__1 | -
CDP-diacylglycerol synthetase (n-C14:1) | H+ + 1,2-ditetradec-7-enoyl-sn-glycerol 3-phosphate + CTP → CDP-1,2-ditetradec-7-enoylglycerol + Diphosphate | cytoplasm | 2.7.7.41 | G_AXA77476__46__1 | -
Phosphatidylglycerol synthase (n-C14:1) | Glycerol 3-phosphate + CDP-1,2-ditetradec-7-enoylglycerol → Phosphatidylglycerophosphate (ditetradec-7-enoyl, n-C14:1) + H+ + CMP | cytoplasm | - | G_AXA80017__46__1 | -
Phosphatidylglycerol phosphate phosphatase (n-C14:1) | Phosphatidylglycerophosphate (ditetradec-7-enoyl, n-C14:1) + H2O → Phosphate + Phosphatidylglycerol (ditetradec-7-enoyl, n-C14:1) | cytoplasm | - | G_AXA79759__46__1 | -
Phosphatidylserine syntase (n-C14:1) | L-Serine + CDP-1,2-ditetradec-7-enoylglycerol → H+ + CMP + Phosphatidylserine (ditetradec-7-enoyl, n-C14:1) | cytoplasm | - | G_AXA76045__46__1 | -
Phosphatidylserine decarboxylase (n-C14:1) | H+ + Phosphatidylserine (ditetradec-7-enoyl, n-C14:1) → Phosphatidylethanolamine (ditetradec-7-enoyl, n-C14:1) + CO2 | cytoplasm | - | G_AXA77731__46__1 | -
Glycerol-3-phosphate acyltransferase (C18:1) | Glycerol 3-phosphate + Cis-octadec-11-enoyl-[acyl-carrier protein] (n-C18:1) → 1-octadec-11-enoyl-sn-glycerol 3-phosphate + Acyl carrier protein | cytoplasm | 2.3.1.15 | G_AXA76206__46__1 | -
1-octadec-7-enoyl-sn-glycerol 3-phosphate O-acyltransferase (n-C18:1) | 1-octadec-11-enoyl-sn-glycerol 3-phosphate + Cis-octadec-11-enoyl-[acyl-carrier protein] (n-C18:1) → 1,2-dioctadec-11-enoyl-sn-glycerol 3-phosphate + Acyl carrier protein | cytoplasm | 2.3.1.51 | G_AXA75570__46__1 or G_AXA75816__46__1 | -
CDP-diacylglycerol synthetase (n-C18:1) | H+ + 1,2-dioctadec-11-enoyl-sn-glycerol 3-phosphate + CTP → Diphosphate + CDP-1,2-dioctadec-11-enoylglycerol | cytoplasm | 2.7.7.41 | G_AXA77476__46__1 | -
Phosphatidylglycerol synthase (n-C18:1) | Glycerol 3-phosphate + CDP-1,2-dioctadec-11-enoylglycerol → H+ + CMP + Phosphatidylglycerophosphate (dioctadec-11-enoyl, n-C18:1) | cytoplasm | 2.7.8.5 | G_AXA79182__46__1 | -
Phosphatidylglycerol phosphate phosphatase (n-C18:1) | H2O + Phosphatidylglycerophosphate (dioctadec-11-enoyl, n-C18:1) → Phosphate + Phosphatidylglycerol (dioctadec-11-enoyl, n-C18:1) | cytoplasm | 3.1.3.27 | G_AXA79759__46__1 | -
Cyclopropane fatty acid synthase (Phosphatidylglycerol, n-C18:0) | 2 S-Adenosyl-L-methionine + Phosphatidylglycerol (dioctadec-11-enoyl, n-C18:1) → 2 H+ + 2 S-Adenosyl-L-homocysteine + Cyclopropane phosphatidylglycerol (dioctadec-11,12-cyclo-anoyl, n-C18:0 cyclo) | cytoplasm | 2.1.1.79 | G_AXA78402__46__1 or G_AXA79230__46__1 | -
Phosphatidylserine syntase (n-C18:1) | L-Serine + CDP-1,2-dioctadec-11-enoylglycerol → H+ + Phosphatidylserine (dioctadec-11-enoyl, n-C18:1) + CMP | cytoplasm | 2.7.8.8 | G_AXA76045__46__1 | -
Phosphatidylserine decarboxylase (n-C18:1) | H+ + Phosphatidylserine (dioctadec-11-enoyl, n-C18:1) → Phosphatidylethanolamine (dioctadec-11-enoyl, n-C18:1) + CO2 | cytoplasm | 4.1.1.65 | G_AXA77731__46__1 | -
Cyclopropane fatty acid synthase (Phosphatidylethanolamine, n-C18:0) | 2 S-Adenosyl-L-methionine + Phosphatidylethanolamine (dioctadec-11-enoyl, n-C18:1) → 2 H+ + 2 S-Adenosyl-L-homocysteine + Cyclopropane phosphatidylethanolamine (dioctadec-11,12-cyclo-anoyl, n-C18:0 cyclo) | cytoplasm | 2.1.1.79 | G_AXA78402__46__1 or G_AXA79230__46__1 | -
Glycerol-3-phosphate acyltransferase (C14:0) | Glycerol 3-phosphate + Myristoyl-ACP (n-C14:0ACP) → 1-tetradecanoyl-sn-glycerol 3-phosphate + Acyl carrier protein | cytoplasm | 2.3.1.15 | G_AXA76202__46__1 | -
1-tetradecanoyl-sn-glycerol 3-phosphate O-acyltransferase (n-C14:0) | 1-tetradecanoyl-sn-glycerol 3-phosphate + Myristoyl-ACP (n-C14:0ACP) → 1,2-ditetradecanoyl-sn-glycerol 3-phosphate + Acyl carrier protein | cytoplasm | 2.3.1.51 | G_AXA75570__46__1 or G_AXA75816__46__1 | -
CDP-diacylglycerol synthetase (n-C14:0) | H+ + CTP + 1,2-ditetradecanoyl-sn-glycerol 3-phosphate → CDP-1,2-ditetradecanoylglycerol + Diphosphate | cytoplasm | 2.7.7.41 | G_AXA77476__46__1 | -
Phosphatidylglycerol synthase (n-C14:0) | Glycerol 3-phosphate + CDP-1,2-ditetradecanoylglycerol → H+ + Phosphatidylglycerophosphate (ditetradecanoyl, n-C14:0) + CMP | cytoplasm | - | G_AXA79182__46__1 | -
Phosphatidylglycerol phosphate phosphatase (n-C14:0) | Phosphatidylglycerophosphate (ditetradecanoyl, n-C14:0) + H2O → Phosphate + Phosphatidylglycerol (ditetradecanoyl, n-C14:0) | cytoplasm | - | G_AXA79759__46__1 | -
Glycerol-3-phosphate acyltransferase (C16:0) | Glycerol 3-phosphate + Palmitoyl-ACP (n-C16:0ACP) → 1-hexadecanoyl-sn-glycerol 3-phosphate + Acyl carrier protein | cytoplasm | 2.3.1.15 | G_AXA76206__46__1 | -
1-hexadecanoyl-sn-glycerol 3-phosphate O-acyltransferase (n-C16:0) | 1-hexadecanoyl-sn-glycerol 3-phosphate + Palmitoyl-ACP (n-C16:0ACP) → 1,2-dihexadecanoyl-sn-glycerol 3-phosphate + Acyl carrier protein | cytoplasm | 2.3.1.51 | G_AXA75570__46__1 or G_AXA75816__46__1 | -
CDP-diacylglycerol synthetase (n-C16:0) | 1,2-dihexadecanoyl-sn-glycerol 3-phosphate + H+ + CTP → Diphosphate + CDP-1,2-dihexadecanoylglycerol | cytoplasm | 2.7.7.41 | G_AXA77476__46__1 | -
Phosphatidylglycerol synthase (n-C16:0) | Glycerol 3-phosphate + CDP-1,2-dihexadecanoylglycerol → H+ + Phosphatidylglycerophosphate (dihexadecanoyl, n-C16:0) + CMP | cytoplasm | 2.7.8.5 | G_AXA79182__46__1 | -
Phosphatidylglycerol phosphate phosphatase (n-C16:0) | Phosphatidylglycerophosphate (dihexadecanoyl, n-C16:0) + H2O → Phosphate + Phosphatidylglycerol (dihexadecanoyl, n-C16:0) | cytoplasm | 3.1.3.27 | G_AXA79759__46__1 | -
Phosphatidylserine syntase (n-C16:0) | L-Serine + CDP-1,2-dihexadecanoylglycerol → H+ + Phosphatidylserine (dihexadecanoyl, n-C16:0) + CMP | cytoplasm | 2.7.8.8 | G_AXA76045__46__1 | -
Phosphatidylserine decarboxylase (n-C16:0) | H+ + Phosphatidylserine (dihexadecanoyl, n-C16:0) → Phosphatidylethanolamine (dihexadecanoyl, n-C16:0) + CO2 | cytoplasm | 4.1.1.65 | G_AXA77731__46__1 | -
Glycerol-3-phosphate acyltransferase (C16:1) | Glycerol 3-phosphate + Cis-hexadec-9-enoyl-[acyl-carrier protein] (n-C16:1) → 1-hexadec-9-enoyl-sn-glycerol 3-phosphate + Acyl carrier protein | cytoplasm | 2.3.1.15 | G_AXA76206__46__1 | -
1-hexadec-7-enoyl-sn-glycerol 3-phosphate O-acyltransferase (n-C16:1) | Cis-hexadec-9-enoyl-[acyl-carrier protein] (n-C16:1) + 1-hexadec-9-enoyl-sn-glycerol 3-phosphate → 1,2-dihexadec-9-enoyl-sn-glycerol 3-phosphate + Acyl carrier protein | cytoplasm | 2.3.1.51 | G_AXA75570__46__1 or G_AXA75816__46__1 | -
CDP-diacylglycerol synthetase (n-C16:1) | H+ + CTP + 1,2-dihexadec-9-enoyl-sn-glycerol 3-phosphate → CDP-1,2-dihexadec-9-enoylglycerol + Diphosphate | cytoplasm | 2.7.7.41 | G_AXA77476__46__1 | -
Phosphatidylserine syntase (n-C16:1) | CDP-1,2-dihexadec-9-enoylglycerol + L-Serine → H+ + Phosphatidylserine (dihexadec-9-enoyl, n-C16:1) + CMP | cytoplasm | 2.7.8.8 | G_AXA76045__46__1 | -
Phosphatidylserine decarboxylase (n-C16:1) | H+ + Phosphatidylserine (dihexadec-9-enoyl, n-C16:1) → Phosphatidylethanolamine (dihexadec-9enoyl, n-C16:1) + CO2 | cytoplasm | 4.1.1.65 | G_AXA77731__46__1 | -
Cyclopropane fatty acid synthase (Phosphatidylethanolamine, n-C16:0) | 2 S-Adenosyl-L-methionine + Phosphatidylethanolamine (dihexadec-9enoyl, n-C16:1) → 2 H+ + Cyclopropane phosphatidylethanolamine (dihexadec-9,10-cyclo-anoyl, n-C16:0 cyclo) + 2 S-Adenosyl-L-homocysteine | cytoplasm | 2.1.1.79 | G_AXA78402__46__1 or G_AXA79230__46__1 | -
Phosphatidylglycerol synthase (n-C16:1) | CDP-1,2-dihexadec-9-enoylglycerol + Glycerol 3-phosphate → H+ + Phosphatidylglycerophosphate (dihexadec-9-enoyl, n-C16:1) + CMP | cytoplasm | 2.7.8.5 | G_AXA79182__46__1 | -
Phosphatidylglycerol phosphate phosphatase (n-C16:1) | Phosphatidylglycerophosphate (dihexadec-9-enoyl, n-C16:1) + H2O → Phosphatidylglycerol (dihexadec-9-enoyl, n-C16:1) + Phosphate | cytoplasm | 3.1.3.27 | G_AXA79759__46__1 | -
Cyclopropane fatty acid synthase (Phosphatidylglycerol, n-C16:0) | Phosphatidylglycerol (dihexadec-9-enoyl, n-C16:1) + 2 S-Adenosyl-L-methionine → 2 H+ + 2 S-Adenosyl-L-homocysteine + Cyclopropane phosphatidylglycerol (dihexadec-9,10-cyclo-anoyl, n-C16:0 cyclo) | cytoplasm | 2.1.1.79 | G_AXA78402__46__1 or G_AXA79230__46__1 | -
Glycerol-3-phosphate acyltransferase (C12:0) | Glycerol 3-phosphate + Dodecanoyl-ACP (n-C12:0ACP) → 1-dodecanoyl-sn-glycerol 3-phosphate + Acyl carrier protein | cytoplasm | 2.3.1.15 | G_AXA76206__46__1 | -
1-tetradecanoyl-sn-glycerol 3-phosphate O-acyltransferase (n-C12:0) | Dodecanoyl-ACP (n-C12:0ACP) + 1-dodecanoyl-sn-glycerol 3-phosphate → 1,2-didodecanoyl-sn-glycerol 3-phosphate + Acyl carrier protein | cytoplasm | 2.3.1.51 | G_AXA75570__46__1 or G_AXA75816__46__1 | -
CDP-diacylglycerol synthetase (n-C12:0) | H+ + CTP + 1,2-didodecanoyl-sn-glycerol 3-phosphate → CDP-1,2-didodecanoylglycerol + Diphosphate | cytoplasm | 2.7.7.41 | G_AXA77476__46__1 | -
Phosphatidylglycerol synthase (n-C12:0) | CDP-1,2-didodecanoylglycerol + Glycerol 3-phosphate → H+ + CMP + Phosphatidylglycerophosphate (didodecanoyl, n-C12:0) | cytoplasm | 2.7.8.5 | G_AXA79182__46__1 | -
Phosphatidylglycerol phosphate phosphatase (n-C14:0) | H2O + Phosphatidylglycerophosphate (didodecanoyl, n-C12:0) → Phosphate + Phosphatidylglycerol (didodecanoyl, n-C12:0) | cytoplasm | 3.1.3.27 | G_AXA79759__46__1 | -
Phosphatidylserine syntase (n-C12:0) | CDP-1,2-didodecanoylglycerol + L-Serine → H+ + Phosphatidylserine (didodecanoyl, n-C12:0) + CMP | cytoplasm | 2.7.8.8 | G_AXA76045__46__1 | -
Phosphatidylserine decarboxylase (n-C12:0) | H+ + Phosphatidylserine (didodecanoyl, n-C12:0) → Phosphatidylethanolamine (didodecanoyl, n-C12:0) + CO2 | cytoplasm | 4.1.1.65 | G_AXA77731__46__1 | -
Acyl-phosphate:glycerol-3-phosphate acyltransferase (C12:0) | Glycerol 3-phosphate + Dodecanoly-phosphate (n-C12:0) → H+ + Phosphate + 1-dodecanoyl-sn-glycerol 3-phosphate | cytoplasm | - | G_AXA77604__46__1 | -
Acyl-phosphate:glycerol-3-phosphate acyltransferase (C18:0) | Glycerol 3-phosphate + Octadecanoyl-phosphate (n-C18:0) → H+ + Phosphate + 1-octadecanoyl-sn-glycerol 3-phosphate | cytoplasm | - | G_AXA77604__46__1 | -
1-octadecanoyl-sn-glycerol 3-phosphate O-acyltransferase (n-C18:0) | Octadecanoyl-ACP (n-C18:0ACP) + 1-octadecanoyl-sn-glycerol 3-phosphate → 1,2-dioctadecanoyl-sn-glycerol 3-phosphate + Acyl carrier protein | cytoplasm | 2.3.1.51 | G_AXA75570__46__1 or G_AXA75816__46__1 | -
CDP-diacylglycerol synthetase (n-C18:0) | H+ + CTP + 1,2-dioctadecanoyl-sn-glycerol 3-phosphate → CDP-1,2-dioctadecanoylglycerol + Diphosphate | cytoplasm | 2.7.7.41 | G_AXA77476__46__1 | -
Phosphatidylserine syntase (n-C18:0) | L-Serine + CDP-1,2-dioctadecanoylglycerol → H+ + Phosphatidylserine (dioctadecanoyl, n-C18:0) + CMP | cytoplasm | 2.7.8.8 | G_AXA76045__46__1 | -
Phosphatidylserine decarboxylase (n-C18:0) | H+ + Phosphatidylserine (dioctadecanoyl, n-C18:0) → Phosphatidylethanolamine (dioctadecanoyl, n-C18:0) + CO2 | cytoplasm | 4.1.1.65 | G_AXA77731__46__1 | -
Acyl-phosphate:glycerol-3-phosphate acyltransferase (C16:1) | Glycerol 3-phosphate + Hexadecanoyl-phosphate (n-C16:1) → H+ + Phosphate + 1-hexadec-9-enoyl-sn-glycerol 3-phosphate | cytoplasm | - | G_AXA77604__46__1 | -
Acyl-phosphate:glycerol-3-phosphate acyltransferase (C16:0) | Glycerol 3-phosphate + Hexadecanoyl-phosphate (n-C16:0) → H+ + 1-hexadecanoyl-sn-glycerol 3-phosphate + Phosphate | cytoplasm | - | G_AXA77604__46__1 | -
Acyl-phosphate:glycerol-3-phosphate acyltransferase (C18:1) | Glycerol 3-phosphate + Octadecanoyl-phosphate (n-C18:1) → 1-octadec-11-enoyl-sn-glycerol 3-phosphate + H+ + Phosphate | cytoplasm | - | G_AXA77604__46__1 | -
Acyl-phosphate:glycerol-3-phosphate acyltransferase (C14:1) | Glycerol 3-phosphate + Tetradecanoyl-phosphate (n-C14:1) → H+ + Phosphate + 1-tetradec-7-enoyl-sn-glycerol 3-phosphate | cytoplasm | - | G_AXA77604__46__1 | -
Acyl-phosphate:glycerol-3-phosphate acyltransferase (C14:0) | Glycerol 3-phosphate + Tetradecanoyl-phosphate (n-C14:0) → H+ + Phosphate + 1-tetradecanoyl-sn-glycerol 3-phosphate | cytoplasm | - | G_AXA77604__46__1 | -
Glycerol-3-phosphate acyltransferase (C18:0) | Glycerol 3-phosphate + Octadecanoyl-ACP (n-C18:0ACP) → 1-octadecanoyl-sn-glycerol 3-phosphate + Acyl carrier protein | cytoplasm | 2.3.1.15 | G_AXA77604__46__1 | -
Glycerophosphodiester phosphodiesterase (Glycerophosphoinositol) | H2O + Sn-Glycero-3-phospho-1-inositol → H+ + Glycerol 3-phosphate + Myo-Inositol | cytoplasm | 3.1.4.44 | G_AXA77619__46__1 | -
Glycerophosphodiester phosphodiesterase (Glycerophosphocholine) | H2O + Sn-Glycero-3-phosphocholine → H+ + Choline + Glycerol 3-phosphate | periplasm | 3.1.4.46, 3.1.4.2 | G_AXA77619__46__1 | -
Glycerophosphodiester phosphodiesterase (Glycerophosphoserine) | H2O + Glycerophosphoserine → H+ + L-Serine + Glycerol 3-phosphate | periplasm | 3.1.4.46 | G_AXA77619__46__1 | -
Glycerophosphodiester phosphodiesterase (Glycerophosphoglycerol) | Glycerophosphoglycerol + H2O → H+ + Glycerol 3-phosphate + Glycerol | cytoplasm | 3.1.4.46 | G_AXA77619__46__1 | -
Lysophospholipase L2 (2-acylglycerophosphoethanolamine, n-C18:0) | H2O + 2-Acyl-sn-glycero-3-phosphoethanolamine (n-C18:0) → H+ + Octadecanoate (n-C18:0) + Sn-Glycero-3-phosphoethanolamine | cytoplasm | 3.1.1.5 | G_AXA75431__46__1 | -
Glycerophosphodiester phosphodiesterase (Glycerophosphoethanolamine) | Sn-Glycero-3-phosphoethanolamine + H2O → H+ + Glycerol 3-phosphate + Ethanolamine | cytoplasm | 3.1.4.46, 3.1.4.2 | G_AXA77619__46__1 | -
2-acyl-glycerophospho-glycerol acyltransferase (n-C18:0) | Octadecanoate (n-C18:0) + 2-Acyl-sn-glycero-3-phosphoglycerol (n-C18:0) + ATP → Diphosphate + Phosphatidylglycerol (dioctadecanoyl, n-C18:0) + AMP | cytoplasm | - | G_AXA75551__46__1 | -
2-acyl-glycerophospho-ethanolamine acyltransferase (n-C18:0) | Octadecanoate (n-C18:0) + ATP + 2-Acyl-sn-glycero-3-phosphoethanolamine (n-C18:0) → Diphosphate + Phosphatidylethanolamine (dioctadecanoyl, n-C18:0) + AMP | cytoplasm | 2.3.1.40 | G_AXA75771__46__1 or G_AXA78968__46__1 or G_AXA79208__46__1 or G_AXA80377__46__1 or G_AXA79368__46__1 or G_AXA75551__46__1 | -
Phosphatidylglycerol phosphate phosphatase (periplasm, n-C14:0) | H2O + Phosphatidylglycerophosphate (ditetradecanoyl, n-C14:0) → Phosphatidylglycerol (ditetradecanoyl, n-C14:0) + Phosphate | periplasm | - | G_AXA79759__46__1 | -
Cardiolipin synthase (periplasmic, n-C14:0) | 2 Phosphatidylglycerol (ditetradecanoyl, n-C14:0) ⇌ Cardiolipin (tetratetradecanoyl, n-C14:0) + Glycerol | periplasm | - | G_AXA78841__46__1 or G_AXA80015__46__1 or G_AXA79060__46__1 | -
Cardiolipin synthase (periplasmic, n-C18:1) | 2 Phosphatidylglycerol (dioctadec-11-enoyl, n-C18:1) ⇌ Glycerol + Cardiolipin (tetraoctadec-11-enoyl, n-C18:1) | periplasm | - | G_AXA78841__46__1 or G_AXA79060__46__1 | -
Cardiolipin synthase (periplasmic, n-C14:1) | 2 Phosphatidylglycerol (ditetradec-7-enoyl, n-C14:1) ⇌ Cardiolipin (tetratetradec-7-enoyl, n-C14:1) + Glycerol | periplasm | - | G_AXA78841__46__1 or G_AXA80015__46__1 or G_AXA79060__46__1 | -
Cardiolipin synthase (periplasmic, n-C16:1) | 2 Phosphatidylglycerol (dihexadec-9-enoyl, n-C16:1) ⇌ Glycerol + Cardiolipin (tetrahexadec-9-enoyl, n-C16:1) | periplasm | - | - | -
Cardiolipin hydrolase (periplasm, n-C16:1) | H2O + Cardiolipin (tetrahexadec-9-enoyl, n-C16:1) → H+ + 1,2-dihexadec-9-enoyl-sn-glycerol 3-phosphate + Phosphatidylglycerol (dihexadec-9-enoyl, n-C16:1) | periplasm | - | - | -
Cardiolipin synthase (periplasmic, n-C18:0) | 2 Phosphatidylglycerol (dioctadecanoyl, n-C18:0) ⇌ Glycerol + Cardiolipin (tetraoctadecanoyl, n-C18:0) | periplasm | - | G_AXA78841__46__1 | -
Cardiolipin synthase (periplasmic, n-C12:0) | 2 Phosphatidylglycerol (didodecanoyl, n-C12:0) ⇌ Cardiolipin (tetradodecanoyl, n-C12:0) + Glycerol | periplasm | - | G_AXA78841__46__1 | -
Cardiolipin synthase (periplasmic, n-C16:0) | 2 Phosphatidylglycerol (dihexadecanoyl, n-C16:0) ⇌ Glycerol + Cardiolipin (tetrahexadecanoyl, n-C16:0) | periplasm | - | G_AXA78841__46__1 | -
Phosphatidylglycerol phosphate phosphatase (periplasm, n-C14:1) | H2O + Phosphatidylglycerophosphate (ditetradec-7-enoyl, n-C14:1) → Phosphatidylglycerol (ditetradec-7-enoyl, n-C14:1) + Phosphate | periplasm | - | G_AXA79759__46__1 | -
Phospholipase A2 (phosphatidylglycerol, n-C14:1) (periplasm) | H2O + Phosphatidylglycerol (ditetradec-7-enoyl, n-C14:1) → H+ + Tetradecenoate (n-C14:1) + 1-Acyl-sn-glycero-3-phosphoglycerol (n-C14:1) | periplasm | - | G_AXA79018__46__1 | -
Lysophospholipase L1 (2-acylglycerophosphoglycerol, n-C14:1) (periplasm) | H2O + 1-Acyl-sn-glycero-3-phosphoglycerol (n-C14:1) → H+ + Tetradecenoate (n-C14:1) + Glycerophosphoglycerol | periplasm | - | G_AXA80308__46__1 | -
Glycerophosphodiester phosphodiesterase (Glycerophosphoglycerol) | H2O + Glycerophosphoglycerol → H+ + Glycerol + Glycerol 3-phosphate | periplasm | 3.1.4.46 | G_AXA77619__46__1 | -
Phosphatidylglycerol phosphate phosphatase (periplasm, n-C16:0) | H2O + Phosphatidylglycerophosphate (dihexadecanoyl, n-C16:0) → Phosphatidylglycerol (dihexadecanoyl, n-C16:0) + Phosphate | periplasm | 3.1.3.27 | G_AXA79759__46__1 | -
Phosphatidylglycerol phosphate phosphatase (periplasm, n-C18:0) | H2O + Phosphatidylglycerophosphate (dioctadecanoyl, n-C18:0) → Phosphatidylglycerol (dioctadecanoyl, n-C18:0) + Phosphate | periplasm | 3.1.3.27 | G_AXA79759__46__1 | -
Lysophospholipase L2 (2-acylglycerophosphotidate, n-C14:1) | 2-tetradec-7-enoyl-sn-glycerol 3-phosphate + H2O → 2 H+ + Glycerol 3-phosphate + Tetradecenoate (n-C14:1) | cytoplasm | 3.1.1.5 | G_AXA75431__46__1 | -
2-acyl-glycerophospho-ethanolamine acyltransferase (n-C14:1) | ATP + Tetradecenoate (n-C14:1) + 2-Acyl-sn-glycero-3-phosphoethanolamine (n-C14:1) → Phosphatidylethanolamine (ditetradec-7-enoyl, n-C14:1) + Diphosphate + AMP | cytoplasm | - | G_AXA75551__46__1 | -
2-acyl-glycerophospho-glycerol acyltransferase (n-C14:1) | ATP + 2-Acyl-sn-glycero-3-phosphoglycerol (n-C14:1) + Tetradecenoate (n-C14:1) → Diphosphate + Phosphatidylglycerol (ditetradec-7-enoyl, n-C14:1) + AMP | cytoplasm | - | G_AXA75771__46__1 or G_AXA78968__46__1 or G_AXA79208__46__1 or G_AXA80377__46__1 or G_AXA79368__46__1 or G_AXA75551__46__1 | -
Glycerophosphodiester phosphodiesterase (Glycerophosphoserine) | Glycerophosphoserine + H2O → H+ + Glycerol 3-phosphate + L-Serine | cytoplasm | 3.1.4.46 | G_AXA77619__46__1 | -
Phosphatidylserine decarboxylase (n-C14:0) | H+ + Phosphatidylserine (ditetradecanoyl, n-C14:0) → Phosphatidylethanolamine (ditetradecanoyl, n-C14:0) + CO2 | cytoplasm | - | G_AXA77731__46__1 | -
Lysophospholipase L1 (2-acylglycerophosphotidate, n-C14:1) (periplasm) | H2O + 1-tetradec-7-enoyl-sn-glycerol 3-phosphate → H+ + Tetradecenoate (n-C14:1) + Glycerol 3-phosphate | periplasm | 3.1.1.5 | G_AXA75431__46__1 | -
Lysophospholipase L1 (2-acylglycerophosphotidate, n-C18:0) (periplasm) | 1-octadecanoyl-sn-glycerol 3-phosphate + H2O → H+ + Octadecanoate (n-C18:0) + Glycerol 3-phosphate | periplasm | 3.1.1.5 | G_AXA75431__46__1 | -
Phosphatidylglycerol phosphate phosphatase (periplasm, n-C14:0) | H2O + Phosphatidylglycerophosphate (didodecanoyl, n-C12:0) → Phosphatidylglycerol (didodecanoyl, n-C12:0) + Phosphate | periplasm | 3.1.3.27 | G_AXA79759__46__1 | -
Phosphatidylglycerol phosphate phosphatase (periplasm, n-C18:1) | H2O + Phosphatidylglycerophosphate (dioctadec-11-enoyl, n-C18:1) → Phosphatidylglycerol (dioctadec-11-enoyl, n-C18:1) + Phosphate | periplasm | 3.1.3.27 | G_AXA79759__46__1 | -
Lysophospholipase L2 (2-acylglycerophosphoethanolamine, n-C16:0) | 2-Acyl-sn-glycero-3-phosphoethanolamine (n-C16:0) + H2O → H+ + Sn-Glycero-3-phosphoethanolamine + Hexadecanoate (n-C16:0) | cytoplasm | 3.1.1.5 | G_AXA75431__46__1 | -
2-acyl-glycerophospho-ethanolamine acyltransferase (n-C16:0) | ATP + 2-Acyl-sn-glycero-3-phosphoethanolamine (n-C16:0) + Hexadecanoate (n-C16:0) → Diphosphate + Phosphatidylethanolamine (dihexadecanoyl, n-C16:0) + AMP | cytoplasm | 2.3.1.40 | G_AXA75771__46__1 or G_AXA78968__46__1 or G_AXA79208__46__1 or G_AXA80377__46__1 or G_AXA79368__46__1 or G_AXA75551__46__1 | -
2-acyl-glycerophospho-glycerol acyltransferase (n-C16:0) | ATP + 2-Acyl-sn-glycero-3-phosphoglycerol (n-C16:0) + Hexadecanoate (n-C16:0) → Diphosphate + Phosphatidylglycerol (dihexadecanoyl, n-C16:0) + AMP | cytoplasm | - | G_AXA75551__46__1 | -
Diacylglycerol kinase (n-C14:0) | ATP + 1,2-Diacyl-sn-glycerol (ditetradecanoyl, n-C14:0) → H+ + ADP + 1,2-ditetradecanoyl-sn-glycerol 3-phosphate | cytoplasm | - | G_AXA79755__46__1 | -
Diacylglycerol kinase (n-C16:0) | ATP + 1,2-Diacyl-sn-glycerol (dihexadecanoyl, n-C16:0) → 1,2-dihexadecanoyl-sn-glycerol 3-phosphate + H+ + ADP | cytoplasm | 2.7.1.107 | G_AXA79755__46__1 | -
Diacylglycerol kinase (n-C14:1) | ATP + 1,2-Diacyl-sn-glycerol (ditetradec-7-enoyl, n-C14:1) → H+ + 1,2-ditetradec-7-enoyl-sn-glycerol 3-phosphate + ADP | cytoplasm | - | G_AXA79755__46__1 | -
Diacylglycerol kinase (n-C16:1) | ATP + 1,2-Diacyl-sn-glycerol (dihexadec-9-enoyl, n-C16:1) → H+ + ADP + 1,2-dihexadec-9-enoyl-sn-glycerol 3-phosphate | cytoplasm | - | G_AXA79755__46__1 | -
Phosphatidylglycerol phosphate phosphatase (periplasm, n-C16:1) | H2O + Phosphatidylglycerophosphate (dihexadec-9-enoyl, n-C16:1) → Phosphatidylglycerol (dihexadec-9-enoyl, n-C16:1) + Phosphate | periplasm | 3.1.3.27 | G_AXA79759__46__1 | -
Diacylglycerol kinase (n-C18:0) | ATP + 1,2-Diacyl-sn-glycerol (dioctadecanoyl, n-C18:0) → H+ + ADP + 1,2-dioctadecanoyl-sn-glycerol 3-phosphate | cytoplasm | - | G_AXA79755__46__1 | -
Diacylglycerol kinase (n-C18:1) | ATP + 1,2-Diacyl-sn-glycerol (dioctadec-11-enoyl, n-C18:1) → H+ + 1,2-dioctadec-11-enoyl-sn-glycerol 3-phosphate + ADP | cytoplasm | - | G_AXA79755__46__1 | -
Lysophospholipase L1 (2-acylglycerophosphotidate, n-C12:0) (periplasm) | 1-dodecanoyl-sn-glycerol 3-phosphate + H2O → H+ + Dodecanoate (n-C12:0) + Glycerol 3-phosphate | periplasm | 3.1.1.5 | G_AXA75431__46__1 | -
Lysophospholipase L1 (2-acylglycerophosphotidate, n-C14:0) (periplasm) | H2O + 1-tetradecanoyl-sn-glycerol 3-phosphate → H+ + Tetradecanoate (n-C14:0) + Glycerol 3-phosphate | periplasm | 3.1.1.5 | G_AXA75431__46__1 | -
Lysophospholipase L2 (2-acylglycerophosphotidate, n-C12:0) | 2-dodecanoyl-sn-glycerol 3-phosphate + H2O → 2 H+ + Glycerol 3-phosphate + Dodecanoate (n-C12:0) | cytoplasm | 3.1.1.5 | G_AXA75431__46__1 | -
2-acyl-glycerophospho-ethanolamine acyltransferase (n-C12:0) | 2-Acyl-sn-glycero-3-phosphoethanolamine (n-C12:0) + ATP + Dodecanoate (n-C12:0) → Phosphatidylethanolamine (didodecanoyl, n-C12:0) + Diphosphate + AMP | cytoplasm | - | G_AXA75771__46__1 or G_AXA78968__46__1 or G_AXA79208__46__1 or G_AXA80377__46__1 or G_AXA79368__46__1 or G_AXA75551__46__1 | -
2-acyl-glycerophospho-glycerol acyltransferase (n-C12:0) | 2-Acyl-sn-glycero-3-phosphoglycerol (n-C12:0) + ATP + Dodecanoate (n-C12:0) → Phosphatidylglycerol (didodecanoyl, n-C12:0) + Diphosphate + AMP | cytoplasm | - | G_AXA75771__46__1 or G_AXA78968__46__1 or G_AXA79208__46__1 or G_AXA80377__46__1 or G_AXA79368__46__1 or G_AXA75551__46__1 | -
Lysophospholipase L1 (2-acylglycerophosphotidate, n-C16:1) (periplasm) | H2O + 1-hexadec-9-enoyl-sn-glycerol 3-phosphate → H+ + Glycerol 3-phosphate + Hexadecenoate (n-C16:1) | periplasm | - | G_AXA75431__46__1 | -
Lysophospholipase L1 (2-acylglycerophosphotidate, n-C16:0) (periplasm) | H2O + 1-hexadecanoyl-sn-glycerol 3-phosphate → Hexadecanoate (n-C16:0) + H+ + Glycerol 3-phosphate | periplasm | 3.1.1.5 | G_AXA75431__46__1 | -
Lysophospholipase L2 (2-acylglycerophosphotidate, n-C14:0) | 2-tetradecanoyl-sn-glycerol 3-phosphate + H2O → 2 H+ + Glycerol 3-phosphate + Tetradecanoate (n-C14:0) | cytoplasm | 3.1.1.5 | G_AXA75431__46__1 | -
2-acyl-glycerophospho-ethanolamine acyltransferase (n-C14:0) | 2-Acyl-sn-glycero-3-phosphoethanolamine (n-C14:0) + ATP + Tetradecanoate (n-C14:0) → Diphosphate + Phosphatidylethanolamine (ditetradecanoyl, n-C14:0) + AMP | cytoplasm | - | G_AXA75771__46__1 or G_AXA78968__46__1 or G_AXA79208__46__1 or G_AXA80377__46__1 or G_AXA79368__46__1 or G_AXA75551__46__1 | -
2-acyl-glycerophospho-glycerol acyltransferase (n-C14:0) | ATP + Tetradecanoate (n-C14:0) + 2-Acyl-sn-glycero-3-phosphoglycerol (n-C14:0) → Diphosphate + AMP + Phosphatidylglycerol (ditetradecanoyl, n-C14:0) | cytoplasm | - | G_AXA75771__46__1 or G_AXA78968__46__1 or G_AXA79208__46__1 or G_AXA80377__46__1 or G_AXA79368__46__1 or G_AXA75551__46__1 | -
Lysophospholipase L2 (2-acylglycerophosphotidate, n-C16:0) | 2-hexadecanoyl-sn-glycerol 3-phosphate + H2O → 2 H+ + Glycerol 3-phosphate + Hexadecanoate (n-C16:0) | cytoplasm | 3.1.1.5 | G_AXA75431__46__1 | -
Lysophospholipase L2 (2-acylglycerophosphotidate, n-C16:1) | H2O + 2-hexadec-9-enoyl-sn-glycerol 3-phosphate → 2 H+ + Hexadecenoate (n-C16:1) + Glycerol 3-phosphate | cytoplasm | - | G_AXA75431__46__1 | -
2-acyl-glycerophospho-ethanolamine acyltransferase (n-C16:1) | Hexadecenoate (n-C16:1) + ATP + 2-Acyl-sn-glycero-3-phosphoethanolamine (n-C16:1) → Diphosphate + Phosphatidylethanolamine (dihexadec-9enoyl, n-C16:1) + AMP | cytoplasm | - | G_AXA75551__46__1 | -
2-acyl-glycerophospho-glycerol acyltransferase (n-C16:1) | Hexadecenoate (n-C16:1) + ATP + 2-Acyl-sn-glycero-3-phosphoglycerol (n-C16:1) → Phosphatidylglycerol (dihexadec-9-enoyl, n-C16:1) + Diphosphate + AMP | cytoplasm | - | G_AXA75771__46__1 or G_AXA78968__46__1 or G_AXA79208__46__1 or G_AXA80377__46__1 or G_AXA79368__46__1 or G_AXA75551__46__1 | -
Lysophospholipase L2 (2-acylglycerophosphotidate, n-C18:0) | 2-octadecanoyl-sn-glycerol 3-phosphate + H2O → 2 H+ + Glycerol 3-phosphate + Octadecanoate (n-C18:0) | cytoplasm | 3.1.1.5 | G_AXA75431__46__1 | -
Acyl-(acyl carrier protein):phosphate acyltransferase (C14:0) | H+ + Phosphate + Myristoyl-ACP (n-C14:0ACP) → Tetradecanoyl-phosphate (n-C14:0) + Acyl carrier protein | cytoplasm | - | G_AXA76206__46__1 and G_AXA76202__46__1 | -
Acylphosphatase (C14:0) | Tetradecanoyl-phosphate (n-C14:0) + H2O → 2 H+ + Phosphate + Tetradecanoate (n-C14:0) | cytoplasm | - | G_AXA75000__46__1 | -
Acyl-(acyl carrier protein):phosphate acyltransferase (C14:1) | H+ + Cis-tetradec-7-enoyl-[acyl-carrier protein] (n-C14:1) + Phosphate → Tetradecanoyl-phosphate (n-C14:1) + Acyl carrier protein | cytoplasm | - | G_AXA76206__46__1 and G_AXA76202__46__1 | -
Acylphosphatase (C14:1) | Tetradecanoyl-phosphate (n-C14:1) + H2O → 2 H+ + Phosphate + Tetradecenoate (n-C14:1) | cytoplasm | - | G_AXA75000__46__1 | -
Acyl-(acyl carrier protein):phosphate acyltransferase (C16:1) | H+ + Cis-hexadec-9-enoyl-[acyl-carrier protein] (n-C16:1) + Phosphate → Hexadecanoyl-phosphate (n-C16:1) + Acyl carrier protein | cytoplasm | - | G_AXA76202__46__1 | -
Acylphosphatase (C16:1) | Hexadecanoyl-phosphate (n-C16:1) + H2O → 2 H+ + Hexadecenoate (n-C16:1) + Phosphate | cytoplasm | - | G_AXA75000__46__1 | -
Acyl-(acyl carrier protein):phosphate acyltransferase (C18:0) | H+ + Phosphate + Octadecanoyl-ACP (n-C18:0ACP) → Octadecanoyl-phosphate (n-C18:0) + Acyl carrier protein | cytoplasm | - | G_AXA76202__46__1 | -
Acylphosphatase (C18:0) | H2O + Octadecanoyl-phosphate (n-C18:0) → 2 H+ + Octadecanoate (n-C18:0) + Phosphate | cytoplasm | - | G_AXA75000__46__1 | -
Acyl-(acyl carrier protein):phosphate acyltransferase (C12:0) | H+ + Phosphate + Dodecanoyl-ACP (n-C12:0ACP) → Dodecanoly-phosphate (n-C12:0) + Acyl carrier protein | cytoplasm | - | G_AXA76202__46__1 and G_AXA76206__46__1 | -
Acylphosphatase (C12:0) | Dodecanoly-phosphate (n-C12:0) + H2O → 2 H+ + Phosphate + Dodecanoate (n-C12:0) | cytoplasm | - | G_AXA75000__46__1 | -
Acyl-(acyl carrier protein):phosphate acyltransferase (C16:0) | H+ + Phosphate + Palmitoyl-ACP (n-C16:0ACP) → Hexadecanoyl-phosphate (n-C16:0) + Acyl carrier protein | cytoplasm | - | G_AXA76206__46__1 and G_AXA76202__46__1 | -
Acylphosphatase (C16:0) | Hexadecanoyl-phosphate (n-C16:0) + H2O → 2 H+ + Phosphate + Hexadecanoate (n-C16:0) | cytoplasm | - | G_AXA75000__46__1 | -
Acyl-(acyl carrier protein):phosphate acyltransferase (C18:1) | H+ + Phosphate + Cis-octadec-11-enoyl-[acyl-carrier protein] (n-C18:1) → Octadecanoyl-phosphate (n-C18:1) + Acyl carrier protein | cytoplasm | - | G_AXA76206__46__1 and G_AXA76202__46__1 | -
Acylphosphatase (C18:1) | H2O + Octadecanoyl-phosphate (n-C18:1) → 2 H+ + Octadecenoate (n-C18:1) + Phosphate | cytoplasm | - | G_AXA75000__46__1 | -
2-acyl-glycerophospho-glycerol acyltransferase (n-C18:1) | Octadecenoate (n-C18:1) + ATP + 2-Acyl-sn-glycero-3-phosphoglycerol (n-C18:1) → Diphosphate + Phosphatidylglycerol (dioctadec-11-enoyl, n-C18:1) + AMP | cytoplasm | - | G_AXA75551__46__1 | -
2-acyl-glycerophospho-ethanolamine acyltransferase (n-C18:1) | Octadecenoate (n-C18:1) + ATP + 2-Acyl-sn-glycero-3-phosphoethanolamine (n-C18:1) → Phosphatidylethanolamine (dioctadec-11-enoyl, n-C18:1) + Diphosphate + AMP | cytoplasm | - | G_AXA75771__46__1 or G_AXA78968__46__1 or G_AXA79208__46__1 or G_AXA80377__46__1 or G_AXA79368__46__1 or G_AXA75551__46__1 | -
Lysophospholipase L1 (2-acylglycerophosphotidate, n-C18:1) (periplasm) | H2O + 1-octadec-11-enoyl-sn-glycerol 3-phosphate → Octadecenoate (n-C18:1) + H+ + Glycerol 3-phosphate | periplasm | - | G_AXA80308__46__1 | -
Lysophospholipase L1 (2-acylglycerophosphoglycerol, n-C14:0) (periplasm) | H2O + 1-Acyl-sn-glycero-3-phosphoglycerol (n-C14:0) → H+ + Tetradecanoate (n-C14:0) + Glycerophosphoglycerol | periplasm | - | G_AXA80308__46__1 | -
Lysophospholipase L1 (2-acylglycerophosphoethanolamine, n-C16:1) (periplasm) | H2O + 1-Acyl-sn-glycero-3-phosphoethanolamine (n-C16:1) → H+ + Sn-Glycero-3-phosphoethanolamine + Hexadecenoate (n-C16:1) | periplasm | - | G_AXA80308__46__1 | -
Glycerophosphodiester phosphodiesterase (Glycerophosphoethanolamine) | H2O + Sn-Glycero-3-phosphoethanolamine → H+ + Glycerol 3-phosphate + Ethanolamine | periplasm | 3.1.4.46, 3.1.4.2 | G_AXA77619__46__1 | -
Lysophospholipase L1 (2-acylglycerophosphoethanolamine, n-C14:0) (periplasm) | H2O + 1-Acyl-sn-glycero-3-phosphoethanolamine (n-C14:0) → H+ + Sn-Glycero-3-phosphoethanolamine + Tetradecanoate (n-C14:0) | periplasm | - | G_AXA80308__46__1 | -
Lysophospholipase L1 (2-acylglycerophosphoglycerol, n-C12:0) (periplasm) | H2O + 1-Acyl-sn-glycero-3-phosphoglycerol (n-C12:0) → H+ + Glycerophosphoglycerol + Dodecanoate (n-C12:0) | periplasm | - | G_AXA80308__46__1 | -
Lysophospholipase L1 (2-acylglycerophosphoglycerol, n-C16:1) (periplasm) | H2O + 1-Acyl-sn-glycero-3-phosphoglycerol (n-C16:1) → H+ + Glycerophosphoglycerol + Hexadecenoate (n-C16:1) | periplasm | - | G_AXA80308__46__1 | -
Lysophospholipase L1 (2-acylglycerophosphoglycerol, n-C16:0) (periplasm) | H2O + 1-Acyl-sn-glycero-3-phosphoglycerol (n-C16:0) → Hexadecanoate (n-C16:0) + H+ + Glycerophosphoglycerol | periplasm | - | G_AXA80308__46__1 | -
Lysophospholipase L1 (2-acylglycerophosphoethanolamine, n-C18:1) (periplasm) | H2O + 1-Acyl-sn-glycero-3-phosphoethanolamine (n-C18:1) → Octadecenoate (n-C18:1) + H+ + Sn-Glycero-3-phosphoethanolamine | periplasm | - | G_AXA80308__46__1 | -
Lysophospholipase L1 (2-acylglycerophosphoethanolamine, n-C18:0) (periplasm) | H2O + 1-Acyl-sn-glycero-3-phosphoethanolamine (n-C18:0) → H+ + Sn-Glycero-3-phosphoethanolamine + Octadecanoate (n-C18:0) | periplasm | - | G_AXA80308__46__1 | -
Lysophospholipase L1 (2-acylglycerophosphoethanolamine, n-C16:0) (periplasm) | H2O + 1-Acyl-sn-glycero-3-phosphoethanolamine (n-C16:0) → Hexadecanoate (n-C16:0) + H+ + Sn-Glycero-3-phosphoethanolamine | periplasm | - | G_AXA80308__46__1 | -
Lysophospholipase L1 (2-acylglycerophosphoethanolamine, n-C14:1) (periplasm) | H2O + 1-Acyl-sn-glycero-3-phosphoethanolamine (n-C14:1) → H+ + Sn-Glycero-3-phosphoethanolamine + Tetradecenoate (n-C14:1) | periplasm | - | G_AXA80308__46__1 | -
Lysophospholipase L1 (2-acylglycerophosphoglycerol, n-C18:1) (periplasm) | H2O + 1-Acyl-sn-glycero-3-phosphoglycerol (n-C18:1) → Octadecenoate (n-C18:1) + H+ + Glycerophosphoglycerol | periplasm | - | G_AXA80308__46__1 | -
Lysophospholipase L1 (2-acylglycerophosphoglycerol, n-C18:0) (periplasm) | H2O + 1-Acyl-sn-glycero-3-phosphoglycerol (n-C18:0) → H+ + Octadecanoate (n-C18:0) + Glycerophosphoglycerol | periplasm | - | G_AXA80308__46__1 | -
Aldose reductase (acetol) | H+ + NADH + Acetol cytosol → NAD+ + (R)-Propane-1,2-diol | cytoplasm | - | G_AXA78883__46__1 | -
Diacylglycerol kinase (n-C12:0) | ATP + 1,2-Diacyl-sn-glycerol (didodecanoyl, n-C12:0) → H+ + ADP + 1,2-didodecanoyl-sn-glycerol 3-phosphate | cytoplasm | - | G_AXA80190__46__1 | -
Phospholipase A1 (phosphatidate, n-C18:0) (periplasm) | H2O + 1,2-dioctadecanoyl-sn-glycerol 3-phosphate → Octadecanoate (n-C18:0) + 2-octadecanoyl-sn-glycerol 3-phosphate | periplasm | 3.1.1.32 | G_AXA79018__46__1 | -
Phospholipase A1 (phosphatidate, n-C16:0) (periplasm) | H2O + 1,2-dihexadecanoyl-sn-glycerol 3-phosphate → Hexadecanoate (n-C16:0) + 2-hexadecanoyl-sn-glycerol 3-phosphate | periplasm | 3.1.1.32 | G_AXA79018__46__1 | -
Phospholipase A1 (phosphatidate, n-C14:1) (periplasm) | H2O + 1,2-ditetradec-7-enoyl-sn-glycerol 3-phosphate → 2-tetradec-7-enoyl-sn-glycerol 3-phosphate + Tetradecenoate (n-C14:1) | periplasm | 3.1.1.32 | G_AXA79018__46__1 | -
Phospholipase A1 (phosphatidate, n-C14:0) (periplasm) | H2O + 1,2-ditetradecanoyl-sn-glycerol 3-phosphate → 2-tetradecanoyl-sn-glycerol 3-phosphate + Tetradecanoate (n-C14:0) | periplasm | 3.1.1.32 | G_AXA79018__46__1 | -
Phospholipase A1 (phosphatidate, n-C12:0) (periplasm) | H2O + 1,2-didodecanoyl-sn-glycerol 3-phosphate → Dodecanoate (n-C12:0) + 2-dodecanoyl-sn-glycerol 3-phosphate | periplasm | 3.1.1.32 | G_AXA79018__46__1 | -
Phospholipase A2 (phosphatidylethanolamine, n-C12:0) (periplasm) | H2O + Phosphatidylethanolamine (didodecanoyl, n-C12:0) → H+ + 1-Acyl-sn-glycero-3-phosphoethanolamine (n-C12:0) + Dodecanoate (n-C12:0) | periplasm | - | G_AXA79018__46__1 | -
Lysophospholipase L1 (2-acylglycerophosphoethanolamine, n-C12:0) (periplasm) | H2O + 1-Acyl-sn-glycero-3-phosphoethanolamine (n-C12:0) → H+ + Sn-Glycero-3-phosphoethanolamine + Dodecanoate (n-C12:0) | periplasm | - | G_AXA80308__46__1 | -
Phospholipase A1 (phosphatidylethanolamine, n-C18:0) (periplasm) | H2O + Phosphatidylethanolamine (dioctadecanoyl, n-C18:0) → H+ + Octadecanoate (n-C18:0) + 2-Acyl-sn-glycero-3-phosphoethanolamine (n-C18:0) | periplasm | 3.1.1.32 | G_AXA79018__46__1 | -
Phospholipase A1 (phosphatidylethanolamine, n-C16:0) (periplasm) | H2O + Phosphatidylethanolamine (dihexadecanoyl, n-C16:0) → Hexadecanoate (n-C16:0) + H+ + 2-Acyl-sn-glycero-3-phosphoethanolamine (n-C16:0) | periplasm | 3.1.1.32 | G_AXA79018__46__1 | -
Phospholipase A1 (phosphatidylethanolamine, n-C14:0) (periplasm) | Phosphatidylethanolamine (ditetradecanoyl, n-C14:0) + H2O → 2-Acyl-sn-glycero-3-phosphoethanolamine (n-C14:0) + H+ + Tetradecanoate (n-C14:0) | periplasm | - | G_AXA79018__46__1 | -
Apolipoprotein N-acyltransferase (phosphatidylethanolamine, periplasm) | Applipoprotein + Phosphatidylethanolamine (dihexadecanoyl, n-C16:0) → Lipoprotein + 2-Acyl-sn-glycero-3-phosphoethanolamine (n-C16:0) | periplasm | - | G_AXA79473__46__1 | -

Genes: G_AXA77619__46__1, G_AXA75431__46__1, G_AXA75771__46__1, G_AXA78968__46__1, G_AXA79208__46__1, G_AXA80377__46__1, G_AXA79368__46__1, G_AXA75551__46__1, G_AXA77476__46__1, G_AXA79182__46__1, G_AXA78841__46__1, G_AXA79060__46__1, G_AXA78402__46__1, G_AXA79230__46__1, G_AXA79759__46__1, G_AXA76206__46__1, G_AXA80017__46__1, G_AXA75570__46__1, G_AXA75816__46__1, G_AXA76045__46__1, G_AXA77731__46__1, G_AXA76202__46__1, G_AXA80015__46__1, G_AXA79755__46__1, G_AXA75000__46__1, G_AXA77604__46__1, G_AXA80308__46__1, G_AXA78883__46__1, G_AXA80190__46__1, G_AXA79018__46__1, G_AXA79473__46__1